Phenylalanine, tyrosine and tryptophan biosynthesis in Yarrowia lipolytica CLIB122
Subsystem of blankName (JBiaggi/GECKO), a genome-scale metabolic model of Yarrowia lipolytica CLIB122. It holds 38 reactions and 18 genes.

- L-glutamate [peroxisome] + 3-(4-hydroxyphenyl)pyruvate [peroxisome] + 0.0197297 prot_Q6CFZ7 [cytoplasm] => 2-oxoglutarate [peroxisome] + L-tyrosine [peroxisome]. tyrosine transaminase, encoded by YALI0B02178g.
- L-glutamate [peroxisome] + 3-(4-hydroxyphenyl)pyruvate [peroxisome] + 0.0195763 prot_Q6BZZ9 [cytoplasm] => 2-oxoglutarate [peroxisome] + L-tyrosine [peroxisome]. tyrosine transaminase, encoded by YALI0F29337g.
- H2O [mitochondrion] + D-erythrose 4-phosphate [mitochondrion] + phosphoenolpyruvate [mitochondrion] + 0.0898566 prot_Q6CDZ3 [cytoplasm] => 7-phospho-2-dehydro-3-deoxy-D-arabino-heptonic acid [mitochondrion] + phosphate [mitochondrion]. 2-deoxy-D-arabino-heptulosonate 7-phosphate synthetase, encoded by YALI0B20020g. Closed in the default model.
- H2O [mitochondrion] + D-erythrose 4-phosphate [mitochondrion] + phosphoenolpyruvate [mitochondrion] + 0.0875159 prot_Q6CCS4 [cytoplasm] => 7-phospho-2-dehydro-3-deoxy-D-arabino-heptonic acid [mitochondrion] + phosphate [mitochondrion]. 2-deoxy-D-arabino-heptulosonate 7-phosphate synthetase, encoded by YALI0C06952g. Closed in the default model.
- D-erythrose 4-phosphate + phosphoenolpyruvate + H2O + 0.0898566 prot_Q6CDZ3 => 7-phospho-2-dehydro-3-deoxy-D-arabino-heptonic acid + phosphate in the cytoplasm. 3-deoxy-D-arabino-heptulosonate 7-phosphate synthetase, encoded by YALI0B20020g.
- 7-phospho-2-dehydro-3-deoxy-D-arabino-heptonic acid + 2.00159 prot_Q6C1X5 => phosphate + 3-dehydroquinate in the cytoplasm. 3-dehydroquinate synthase, encoded by YALI0F12639g.
- 3-dehydroquinate + 0.150058 prot_Q6C1X5 => H2O + 3-dehydroshikimate in the cytoplasm. 3-dehydroquinate dehydratase, encoded by YALI0F12639g.
- H+_p+1 + NADPH + 3-dehydroshikimate + 0.141392 prot_Q6C1X5 => NADP(+) + shikimate in the cytoplasm. shikimate dehydrogenase, encoded by YALI0F12639g.
- prephenate + NADP(+) + 0.45308 prot_Q6C1B7 => NADPH + CO2 + 3-(4-hydroxyphenyl)pyruvate in the cytoplasm. prephenate dehydrogenase (NADP), encoded by YALI0F17644g.
- L-glutamate + 3-(4-hydroxyphenyl)pyruvate + 0.0739788 prot_Q6C551 => 2-oxoglutarate + L-tyrosine in the cytoplasm. tyrosine transaminase, encoded by YALI0E20977g.
- 2-oxoglutarate + L-tyrosine + 0.0269715 prot_Q6C551 => L-glutamate + 3-(4-hydroxyphenyl)pyruvate in the cytoplasm. tyrosine transaminase (reversible), encoded by YALI0E20977g.
- L-glutamate + keto-phenylpyruvate + 0.0739788 prot_Q6C551 => 2-oxoglutarate + L-phenylalanine in the cytoplasm. phenylalanine transaminase (reversible), encoded by YALI0E20977g.
- 2-oxoglutarate + L-phenylalanine + 0.0129463 prot_Q6C551 => L-glutamate + keto-phenylpyruvate in the cytoplasm. phenylalanine transaminase, encoded by YALI0E20977g.
- L-alanine + keto-phenylpyruvate + 1.17166 prot_Q6CCZ6 => pyruvate + L-phenylalanine in the cytoplasm. phenylalanine transaminase (reversible), encoded by YALI0C05258g.
- pyruvate + L-phenylalanine + 2.26188 prot_Q6CCZ6 => L-alanine + keto-phenylpyruvate in the cytoplasm. phenylalanine transaminase, encoded by YALI0C05258g.
- L-alanine + keto-phenylpyruvate + 0.661087 prot_Q6C551 => pyruvate + L-phenylalanine in the cytoplasm. phenylalanine transaminase (reversible), encoded by YALI0E20977g.
- pyruvate + L-phenylalanine + 0.0129463 prot_Q6C551 => L-alanine + keto-phenylpyruvate in the cytoplasm. phenylalanine transaminase, encoded by YALI0E20977g.
- L-alanine + 3-(4-hydroxyphenyl)pyruvate + 3.32881 prot_Q6CCZ6 => pyruvate + L-tyrosine in the cytoplasm. tyrosine transaminase, encoded by YALI0C05258g.
- pyruvate + L-tyrosine + 3.40552 prot_Q6CCZ6 => L-alanine + 3-(4-hydroxyphenyl)pyruvate in the cytoplasm. tyrosine transaminase (reversible), encoded by YALI0C05258g.
- L-alanine + 3-(4-hydroxyphenyl)pyruvate + 0.661087 prot_Q6C551 => pyruvate + L-tyrosine in the cytoplasm. tyrosine transaminase, encoded by YALI0E20977g.
- pyruvate + L-tyrosine + 0.0269715 prot_Q6C551 => L-alanine + 3-(4-hydroxyphenyl)pyruvate in the cytoplasm. tyrosine transaminase (reversible), encoded by YALI0E20977g.
- oxygen + 3-(4-hydroxyphenyl)pyruvate + 0.109647 prot_Q6CI68 => homogentisate + CO2 in the cytoplasm. 4-hydroxyphenylpyruvate dioxygenase, encoded by YALI0A01111g.
- oxygen + homogentisate + 0.294312 prot_Q6CDR5 => H+_p+1 + 4-maleyl-acetoacetate in the cytoplasm. homogentisate 1,2-dioxygenase, encoded by YALI0B21846g.
- H+_p+1 + 1-(2-carboxyphenylamino)-1-deoxy-D-ribulose 5-phosphate + 0.969452 prot_Q6C9H7 => H2O + 1-C-(indol-3-yl)glycerol 3-phosphate + CO2 in the cytoplasm. indole-3-glycerol-phosphate synthase, encoded by YALI0D11110g.
- L-serine + 1-C-(indol-3-yl)glycerol 3-phosphate + 0.426928 prot_Q6C0G7 => H2O + glyceraldehyde 3-phosphate + L-tryptophan in the cytoplasm. tryptophan synthase (indoleglycerol phosphate), encoded by YALI0F24893g.
- L-tryptophan + keto-phenylpyruvate + 0.852332 prot_Q6CCZ6 => L-phenylalanine + indole-3-pyruvate in the cytoplasm. tryptophan transaminase, encoded by YALI0C05258g.
- H+_p+1 + prephenate + 0.00460202 prot_Q6CEA0 => H2O + CO2 + keto-phenylpyruvate in the cytoplasm. prephenate dehydratase, encoded by YALI0B17336g.
- 4-maleyl-acetoacetate + 0.834667 prot_standard => 4-fumaryl-acetoacetate in the cytoplasm. maleylacetoacetate isomerase, no gene assigned.
- 4-fumaryl-acetoacetate + 0.834667 prot_standard => 4-maleyl-acetoacetate in the cytoplasm. maleylacetoacetate isomerase (reversible), no gene assigned.
- 4-fumaryl-acetoacetate + H2O + 0.834667 prot_standard => H+_p+1 + acetoacetate + fumarate in the cytoplasm. fumarylacetoacetase, no gene assigned.
- ATP + shikimate + 0.775301 prot_Q6C1X5 => H+_p+1 + 3-phosphoshikimic acid + ADP in the cytoplasm. shikimate kinase, encoded by YALI0F12639g.
- phosphoenolpyruvate + 3-phosphoshikimic acid + 1.18962 prot_Q6C1X5 => 5-O-(1-carboxyvinyl)-3-phosphoshikimic acid + phosphate in the cytoplasm. 3-phosphoshikimate 1-carboxyvinyltransferase, encoded by YALI0F12639g.
- 5-O-(1-carboxyvinyl)-3-phosphoshikimic acid + 0.955945 prot_Q6C8Q1 => chorismate + phosphate in the cytoplasm. chorismate synthase, encoded by YALI0D17930g.
- chorismate + L-glutamine + 0.0408551 prot_Q6C5V8 + 0.0380157 prot_Q6C9H7 => H+_p+1 + anthranilate + pyruvate + L-glutamate in the cytoplasm. anthranilate synthase, encoded by YALI0E14751g and YALI0D11110g.
- PRPP + anthranilate + 0.106867 prot_Q6C7L2 => diphosphate + N-(5-phospho-beta-D-ribosyl)anthranilate in the cytoplasm. anthranilate phosphoribosyltransferase, encoded by YALI0D27170g.
- N-(5-phospho-beta-D-ribosyl)anthranilate + 0.17601 prot_F2Z5Z5 => 1-(2-carboxyphenylamino)-1-deoxy-D-ribulose 5-phosphate in the cytoplasm. phosphoribosylanthranilate isomerase, encoded by YALI0B07667g.
- chorismate + 0.0220875 prot_Q6C5J7 => prephenate in the cytoplasm. chorismate mutase, encoded by YALI0E17479g.
- D-erythrose 4-phosphate + phosphoenolpyruvate + H2O + 0.0875159 prot_Q6CCS4 => 7-phospho-2-dehydro-3-deoxy-D-arabino-heptonic acid + phosphate in the cytoplasm. 3-deoxy-D-arabino-heptulosonate 7-phosphate synthetase, encoded by YALI0C06952g.

Genes: YALI0F24893g, YALI0E20977g, YALI0B02178g, YALI0F29337g, YALI0D27170g, YALI0E14751g, YALI0D11110g, YALI0B20020g, YALI0C06952g, YALI0C05258g, YALI0E17479g, YALI0D17930g, YALI0F12639g, YALI0B07667g, YALI0B17336g, YALI0F17644g, YALI0A01111g, YALI0B21846g